One subsystem of 230 (emmaatlls/git_repository_emma), a genome-scale metabolic model of an organism or community that the file does not name: 5 reactions and 1 gene.
The model file names no subsystems; reactions are grouped by the subsystem or pathway that their identifiers have in BiGG, VMH, KEGG or MetaCyc, so a group may be only a fragment of its pathway.

- ATP + Coenzyme A + Hexadecanoate (n-C16:0) → AMP + Palmitoyl-CoA (n-C16:0CoA) + Diphosphate in the cytosol. Fatty acid  CoA ligase  hexadecanoate (EC 6.2.1.3), encoded by OLAFBI_01290.
- ATP + Coenzyme A + Hexadecenoate (n-C16:1) → AMP + Hexadecenoyl-CoA (n-C16:1CoA) + Diphosphate in the cytosol. Fatty acid  CoA ligase  hexadecenoate, encoded by OLAFBI_01290.
- ATP + Coenzyme A + Octadecanoate (n-C18:0) → AMP + Diphosphate + Stearoyl-CoA (n-C18:0CoA) in the cytosol. Fatty acid  CoA ligase  octadecanoate (EC 6.2.1.3), encoded by OLAFBI_01290.
- ATP + Coenzyme A + Octadecenoate (n-C18:1) → AMP + Octadecenoyl-CoA (n-C18:1CoA) + Diphosphate in the cytosol. Fatty acid  CoA ligase  octadecenoate, encoded by OLAFBI_01290.
- ATP + Coenzyme A + Octanoate (n-C8:0) → AMP + Octanoyl-CoA (n-C8:0CoA) + Diphosphate in the cytosol. Fatty-acid--CoA ligase (octanoate) (EC 6.2.1.3), encoded by OLAFBI_01290.

Subsystem: Fatty acid activation